cob(II)yrinate a,c-diamide biosynthesis I (early cobalt insertion) in Mitsuokella multacida DSM 20544
Subsystem of Generated by homology with MetaCyc database (JunGeng/Microbiota-D3), a genome-scale metabolic model of Mitsuokella multacida DSM 20544. It holds 13 reactions and 12 genes.

1. cobalt-precorrin-8 methylmutase (RXN-8768), EC 5.4.99.60
   cobalt-precorrin-8 → cobyrinate + H+  (system)
   Genes: MITSMUL_RS00235 [WP_040635172.1]
   Rhea 16210; KEGG R05814

2. uroporphyrinogen-III C-methyltransferase;uroporphyrin-III (C2)-methyltransferase;S-adenosyl-L-methionine:uroporphyrinogen-III C-methyltransferase;uroporphyrinogen-III (C2)-methyltransferase (UROPORIIIMETHYLTRANSA-RXN)
   S-Adenosyl-L-methionine + uroporphyrinogen-III → S-adenosyl-L-homocysteine + precorrin-1 + H+  (system)
   Genes: cobA [WP_005840340.1] or WP_147653091.1
   Rhea 19090; KEGG R07237

3. uroporphyrinogen-III (C7)-methyltransferase;uroporphyrin-III (C7)-methyltransferase;precorrin-1 C-methyltransferase;S-adenosyl-L-methionine:precorrin-1 C-methyltransferase (RXN-8675)
   precorrin-1 + S-Adenosyl-L-methionine → S-adenosyl-L-homocysteine + precorrin-2  (system)
   Genes: cobA [WP_005840340.1] or WP_147653091.1
   Rhea 21973; KEGG R07238

4. precorrin-2 dehydrogenase (DIMETHUROPORDEHYDROG-RXN), EC 1.3.1.76
   precorrin-2 + NAD+ → NADH + 2 H+ + sirohydrochlorin  (system)
   Genes: WP_147653091.1
   Rhea 15613; KEGG R03947

5. sirohydrochlorin cobaltochelatase (4.99.1.3-RXN), EC 4.99.1.3
   Co2+ + sirohydrochlorin → cobalt-sirohydrochlorin + 2 H+  (system)
   Genes: MITSMUL_RS02260 [WP_005839574.1] or MITSMUL_RS08510 [WP_005841791.1]
   Rhea 15893; KEGG R05807

6. cobalt-sirohydrochlorin (C20)-methyltransferase (2.1.1.151-RXN), EC 2.1.1.151
   cobalt-sirohydrochlorin + S-Adenosyl-L-methionine → S-adenosyl-L-homocysteine + cobalt-factor III + H+  (system)
   Genes: cobI [WP_005839575.1]
   KEGG R05808

7. cobalt-precorrin 3 synthase (RXN-14315)
   cobalt-factor III + A(H2) → an oxidized electron carrier + cobalt-precorrin-3  (system)
   Genes: cobJ [WP_005838849.1]

8. cobalt-precorrin-3 (C17)-methyltransferase;cobalt-precorrin 3 methyltransferase (RXN-8761)
   cobalt-precorrin-3 + S-Adenosyl-L-methionine → S-adenosyl-L-homocysteine + cobalt-precorrin-4  (system)
   Genes: cobJ [WP_005838849.1]
   Rhea 26274; KEGG R05809

9. cobalt precorrin-4 (C11)-methyltransferase (RXN-8762), EC 2.1.1.271
   cobalt-precorrin-4 + S-Adenosyl-L-methionine → S-adenosyl-L-homocysteine + cobalt-precorrin-5A + H+  (system)
   Genes: cobM [WP_005838845.1]
   Evidence: PMID 9665173
   Rhea 26278; KEGG R05810

10. cobalt-precorrin 5A hydrolase (RXN-8763), EC 3.7.1.12
   cobalt-precorrin-5A + H2O → acetaldehyde + cobalt-precorrin-5B + H+  (system)
   Genes: MITSMUL_RS00220 [WP_005838847.1]
   Rhea 26282; KEGG R07772

11. cobalt-precorrin-5B (C1)-methyltransferase (RXN-8764), EC 2.1.1.195
   cobalt-precorrin-5B + S-Adenosyl-L-methionine → S-adenosyl-L-homocysteine + cobalt-precorrin-6A  (system)
   Genes: cbiD [WP_005838839.1]
   Rhea 26286; KEGG R07773

12. cobalt-precorrin-6A reductase (RXN-8765), EC 1.3.1.106
   cobalt-precorrin-6A + NADH → cobalt-precorrin-6B + NAD+  (system)
   Genes: cobK [WP_005838851.1]
   Rhea 15627; KEGG R05812

13. cobalt-precorrin-6B (C15)-methyltransferase [decarboxylating] (RXN-8766), EC 2.1.1.196
   cobalt-precorrin-6B + H+ + S-Adenosyl-L-methionine → S-adenosyl-L-homocysteine + CO2 + cobalt-precorrin-7  (system)
   Genes: cbiT [WP_040635663.1]
   Rhea 36068; KEGG R07774

Genes: WP_147653091.1, cobJ, MITSMUL_RS02260, MITSMUL_RS08510, MITSMUL_RS00235, cbiT, cobK, cbiD, MITSMUL_RS00220, cobM, cobA, cobI